Path2Models BMID000000141351: Glycosylphosphatidylinositol(GPI)-anchor biosynthesis
Organism: Aspergillus niger (strain CBS 513.88 / FGSC A1513)
6 reactions and 11 genes.
The model assigns no subsystems; reactions are grouped by the KEGG pathway of their KEGG reaction, so a group may be only a fragment of its pathway. Arrows are two-way because the pipeline did not curate directions.

1. R05916_c (MNXR59963_i), EC 2.4.1.198
   UDP + MNXM9315 <=> UDP-N-acetyl-alpha-D-glucosamine(2-) + a 1-phosphatidyl-1D-myo-inositol  (intracellular)
   Genes: ANI_1_664014 or ANI_1_492144 or ANI_1_1484144 or ANI_1_1336024 or ANI_1_1864024 or ANI_1_2946014

2. MNXR16366_i, EC 3.5.1.89
   H2O + MNXM9315 <=> acetate + MNXM7902  (intracellular)
   Genes: ANI_1_910124

3. R05919_c (MNXR36236_i)
   Dolichyl phosphate + MNXM9293 <=> Dolichyl phosphate D-mannose + MNXM9282  (intracellular)
   Genes: ANI_1_1454104

4. MNXR60657_i
   sn-glycero-3-phosphoethanolamine zwitterion + MNXM7903 <=> MNXM13348 + 1,2-diacyl-sn-glycerol  (intracellular)
   Genes: ANI_1_182174

5. MNXR59964_i, EC 2.7.-.-
   1,2-diacyl-sn-glycerol + MNXM9300 <=> sn-glycero-3-phosphoethanolamine zwitterion + MNXM9293  (intracellular)
   Genes: ANI_1_1082124

6. MNXR59966_i, EC 2.7.-.-
   sn-glycero-3-phosphoethanolamine zwitterion + MNXM9331 <=> MNXM13363 + 1,2-diacyl-sn-glycerol  (intracellular)
   Genes: ANI_1_1082134